2-methylcitrate cycle I in an organism or community that the file does not name
Subsystem of output_orthofinder_from_LF82 (PaulineGHG/aucomana), a genome-scale metabolic model of an organism or community that the file does not name. It holds 5 reactions and 5 genes.

1. aconitate hydratase 2 (4.2.1.99-RXN)
   (2R,3S)-2-methylisocitrate <-> cis-2-methylaconitate + H2O  (cytosol)
   Genes: EC042_0117

2. 2-methylcitrate dehydratase (2-METHYLCITRATE-DEHYDRATASE-RXN)
   (2S,3S)-2-methylcitrate <-> cis-2-methylaconitate + H2O  (cytosol)
   Genes: EC042_0370

3. Methylisocitrate lyase (METHYLISOCITRATE-LYASE-RXN)
   (2R,3S)-2-methylisocitrate <-> succinate + pyruvate  (cytosol)
   Genes: EC042_0367

4. Propionate--CoA ligase (PROPIONATE--COA-LIGASE-RXN)
   CoA + propanoate + ATP -> propanoyl-CoA + diphosphate + AMP  (cytosol)
   Genes: EC042_0371

5. 2-methylcitrate synthase (2-METHYLCITRATE-SYNTHASE-RXN)
   propanoyl-CoA + H2O + oxaloacetate <-> (2S,3S)-2-methylcitrate + CoA + H+  (cytosol)
   Genes: EC042_0369